Helicobacter pylori 26695 (SystemsBioinformatics/cbmpy): Transport, ABC system
Organism: Helicobacter pylori 26695
9 reactions and 4 genes.

1. L-histidine transport via ABC system (HISabc), EC 3.6.3.21
   ATP [cytosol] + H2O [cytosol] + L-Histidine [extracellular space] -> ADP [cytosol] + H+ [cytosol] + L-Histidine [cytosol] + Phosphate [cytosol]

2. L-isoleucine transport via ABC system (ILEabc)
   ATP [cytosol] + H2O [cytosol] + L-Isoleucine [extracellular space] -> ADP [cytosol] + H+ [cytosol] + L-Isoleucine [cytosol] + Phosphate [cytosol]

3. L-leucine transport via ABC system (LEUabc)
   ATP [cytosol] + H2O [cytosol] + L-Leucine [extracellular space] -> ADP [cytosol] + H+ [cytosol] + L-Leucine [cytosol] + Phosphate [cytosol]

4. L-methionine transport via ABC system (METabc)
   ATP [cytosol] + H2O [cytosol] + L-Methionine [extracellular space] -> ADP [cytosol] + H+ [cytosol] + L-Methionine [cytosol] + Phosphate [cytosol]

5. Nickel transport via ABC system (NIabc), EC 3.6.3.24
   ATP [cytosol] + H2O [cytosol] + Nickel [extracellular space] -> ADP [cytosol] + H+ [cytosol] + Nickel [cytosol] + Phosphate [cytosol]
   Genes: HP1077 and metN

6. Orotic acid transport inout via proton symporter (OROATP)
   H+ [extracellular space] + Orotate [extracellular space] -> H+ [cytosol] + Orotate [cytosol]

7. L-proline transport via ABC system (PROabc)
   ATP [cytosol] + H2O [cytosol] + L-Proline [extracellular space] -> ADP [cytosol] + H+ [cytosol] + Phosphate [cytosol] + L-Proline [cytosol]
   Genes: HP0819 and HP0818

8. Thiamine transport via ABC system (THMabc)
   ATP [cytosol] + H2O [cytosol] + Thiamin [extracellular space] -> ADP [cytosol] + H+ [cytosol] + Phosphate [cytosol] + Thiamin [cytosol]

9. L-valine transport via ABC system (VALabc)
   ATP [cytosol] + H2O [cytosol] + L-Valine [extracellular space] -> ADP [cytosol] + H+ [cytosol] + Phosphate [cytosol] + L-Valine [cytosol]

Genes: HP1077, metN, HP0819, HP0818